D-Glutamine and D-glutamate metabolism in Streptococcus parasanguinis ATCC 15912
Subsystem of KBase model GCF_000164675.2, a genome-scale metabolic model of Streptococcus parasanguinis ATCC 15912. It holds 3 reactions and 3 genes.
The model file names no subsystems; reactions are grouped by the subsystem or pathway that their identifiers have in BiGG, VMH, KEGG or MetaCyc, so a group may be only a fragment of its pathway.

- ATP + L-Alanine + UDP-MurNAc => ADP + Phosphate + H+ + UDP-N-acetylmuramoyl-L-alanine in the cytosol. UDP-N-acetylmuramate:L-alanine ligase (ADP-forming) (EC 6.3.2.8), encoded by murC [HMPREF0833_RS05145].
- ATP + D-Glutamate + UDP-N-acetylmuramoyl-L-alanine => ADP + Phosphate + H+ + UDP-N-acetylmuramoyl-L-alanyl-D-glutamate in the cytosol. UDP-N-acetylmuramoyl-L-alanine:D-glutamate ligase(ADP-forming) (EC 6.3.2.9), encoded by murD [HMPREF0833_RS00345].
- L-Glutamate <=> D-Glutamate in the cytosol. glutamate racemase (EC 5.1.1.3), encoded by racE [HMPREF0833_RS05085].

Genes: murC, murD, racE